Phospholipid Biosynthesis CL(14:0/16:1(9Z)/14:0/16:1(9Z)) (SMP0667535)

Organism: Bacillus subtilis
Category: Metabolite Pathway / Metabolic
Propagated by homology from SMP0001055

Description:
Phospholipids are membrane components in E. coli. The major phospholipids of E. coli are phosphatidylethanolamine, phosphatidylglycerol, and cardiolipin. All phospholipids contain sn-glycerol-3-phosphate esterified with fatty acids at the sn-1 and sn-2 positions. The reaction starts from a glycerone phosphate (dihydroxyacetone phosphate) produced in glycolysis. The glycerone phosphate is transformed into an sn-glycerol 3-phosphate (glycerol 3 phosphate) by NADPH-driven glycerol-3-phosphate dehydrogenase. sn-Glycerol 3-phosphate is transformed to a 1-acyl-sn-glycerol 3-phosphate (lysophosphatidic acid). This can be achieved by an sn-glycerol-3-phosphate acyltransferase that interacts either with a long-chain acyl-CoA or with an acyl-[acp]. The 1-acyl-sn-glycerol 3-phosphate is transformed into a 1,2-diacyl-sn-glycerol 3-phosphate (phosphatidic acid) through a 1-acylglycerol-3-phosphate O-acyltransferase. This compound is then converted into a CPD-diacylglycerol through a CTP phosphatidate cytididyltransferase. CPD-diacylglycerol can be transformed either into an L-1-phosphatidylserine or an L-1-phosphatidylglycerol-phosphate through a phosphatidylserine synthase or a phosphatidylglycerophosphate synthase, respectively. The L-1-phosphatidylserine transforms into L-1-phosphatidylethanolamine through a phosphatidylserine decarboxylase. On the other hand, L-1-phosphatidylglycerol-phosphate gets transformed into an L-1-phosphatidyl-glycerol through a phosphatidylglycerophosphatase. These 2 products combine to produce a cardiolipin and an ethanolamine. The L-1 phosphatidyl-glycerol can also interact with cardiolipin synthase resulting in a glycerol and a cardiolipin.